One subsystem of Roseibacterium-elongatum (paromita98/RECONSTRUCTION-OF-GENOME-SCALE-METABOLIC-MODEL), a genome-scale metabolic model of Roseicyclus elongatus: 8 reactions and 1 gene.

reaction | equation | compartment | EC | gene rule | PMID
lycopene hydro-lyase (1-hydroxy-1,2-dihydrolycopene-forming) | H2O + gamma-Carotene → 1'-Hydroxy-gamma-carotene | cytosol | 4.2.1.131 | NZ_CP004372_1_1062845_1062018 | -
lycopene hydro-lyase (1-hydroxy-1,2-dihydrolycopene-forming) | H2O + Lycopene → Rhodopin | cytosol | 4.2.1.131 | NZ_CP004372_1_1062845_1062018 | -
lycopene hydro-lyase (1-hydroxy-1,2-dihydrolycopene-forming) | H2O + Anhydrorhodovibrin ⇌ Rhodovibrin | cytosol | 4.2.1.131 | NZ_CP004372_1_1062845_1062018 | -
lycopene hydro-lyase (1-hydroxy-1,2-dihydrolycopene-forming) | H2O + 3,4-Dihydroanhydrorhodovibrin ⇌ 3',4'-Dihydrorhodovibrin | cytosol | 4.2.1.131 | NZ_CP004372_1_1062845_1062018 | -
lycopene hydro-lyase (1-hydroxy-1,2-dihydrolycopene-forming) | H2O + Neurosporene → Chloroxanthin | cytosol | 4.2.1.131 | NZ_CP004372_1_1062845_1062018 | -
lycopene hydro-lyase (1-hydroxy-1,2-dihydrolycopene-forming) | H2O + Spheroidene ⇌ Hydroxyspheroidene | cytosol | 4.2.1.131 | NZ_CP004372_1_1062845_1062018 | -
lycopene hydro-lyase (1-hydroxy-1,2-dihydrolycopene-forming) | H2O + Spheroidenone ⇌ Hydroxyspheroidenone | cytosol | 4.2.1.131 | NZ_CP004372_1_1062845_1062018 | -
lycopene hydro-lyase (1-hydroxy-1,2-dihydrolycopene-forming) | H2O + Chlorobactene → Hydroxychlorobactene | cytosol | 4.2.1.131 | NZ_CP004372_1_1062845_1062018 | -

Subsystem: okenone biosynthesis